Enterobacter-Hormaechei (paromita98/RECONSTRUCTION-OF-GENOME-SCALE-METABOLIC-MODEL): L-serine biosynthesis I
Organism: Enterobacter hormaechei
5 reactions and 3 genes.

reaction | equation | compartment | EC | gene rule | PMID
O-phospho-L-serine phosphohydrolase | H2O + phosphoserine => Phosphate + L-Serine | cytosol | 3.1.3.3 | NZ_CP035385_1_625236_626144 | -
3-Phospho-D-glycerate:NAD+ 2-oxidoreductase | 3-Phosphoglycerate + NAD <=> H+ + NADH + 3-Phosphonooxypyruvate | cytosol | 1.1.1.95 | NZ_CP035385_1_3855598_3854369 | -
3-Phosphoserine:2-oxoglutarate aminotransferase | 2-Oxoglutarate + phosphoserine <=> L-Glutamate + 3-Phosphonooxypyruvate | cytosol | 2.6.1.52 | NZ_CP035385_1_1554752_1555837 | -
O-Phospho-4-hydroxy-L-threonine:2-oxoglutarate aminotransferase | 2-Oxoglutarate + 4-(Phosphonooxy)-threonine <=> L-Glutamate + 2-Oxo-3-hydroxy-4-phosphobutanoate | cytosol | 2.6.1.52 | NZ_CP035385_1_1554752_1555837 | -
D-O-Phosphoserine phosphohydrolase | H2O + D-O-Phosphoserine => Phosphate + D-Serine | cytosol | 3.1.3.3 | NZ_CP035385_1_625236_626144 | -

Genes: NZ_CP035385_1_625236_626144, NZ_CP035385_1_3855598_3854369, NZ_CP035385_1_1554752_1555837